gapfilled_model (danielriosgarza/state_of_the_art_gapfilling): Ubiquinone and other terpenoid-quinone biosynthesis
Organism: an organism or community that the file does not name
13 reactions.
The model file names no subsystems; reactions are grouped by the subsystem or pathway that their identifiers have in BiGG, VMH, KEGG or MetaCyc, so a group may be only a fragment of its pathway.

1. Chorismate hydroxymutase, EC 5.4.4.2, 5.4.99.6
   Chorismate <-> Isochorismate  (cytosol)

2. 2-succinyl-5-enolpyruvyl-6-hydroxy-3-cyclohexene-1-carboxylate, EC 2.2.1.9
   2-Oxoglutarate + H+ + Isochorismate -> CO2 + 2-Succinyl-5-enolpyruvyl-6-hydroxy-3-cyclohexene-1-carboxylate  (cytosol)

3. 2-succinyl-6-hydroxy-2,4-cyclohexadiene-1-carboxylate synthase, EC 4.2.99.20
   2-Succinyl-5-enolpyruvyl-6-hydroxy-3-cyclohexene-1-carboxylate -> Pyruvate + SHCHC  (cytosol)

4. O-succinylbenzoate-CoA synthase, EC 4.2.1.113
   SHCHC -> H2O + Succinylbenzoate  (cytosol)

5. O-Succinylbenzoate:CoA ligase (AMP-forming), EC 6.2.1.26
   ATP + CoA + Succinylbenzoate -> PPi + AMP + H+ + Succinylbenzoyl-CoA  (cytosol)

6. rxn05024, EC 4.1.3.36
   H+ + Succinylbenzoyl-CoA -> H2O + 1,4-Dihydroxy-2-naphthoyl-CoA  (cytosol)

7. chorismate pyruvate-lyase (4-hydroxybenzoate-forming), EC 4.1.3.40
   Chorismate -> Pyruvate + 4-Hydroxybenzoate  (cytosol)

8. Hydroxybenzoate octaprenyltransferase, EC 2.5.1.-, 2.5.1.39
   4-Hydroxybenzoate + Farnesylfarnesylgeraniol -> PPi + H+ + 3-Octaprenyl-4-hydroxybenzoate  (cytosol)

9. Octaprenyl-hydroxybenzoate decarboxylase, EC 4.1.1.-
   H+ + 3-Octaprenyl-4-hydroxybenzoate -> CO2 + 2-Octaprenylphenol  (cytosol)

10. solanesyl-diphosphate:4-hydroxybenzoate nonaprenyltransferase, EC 2.5.1.39
   4-Hydroxybenzoate + Solanesyl diphosphate <-> PPi + H+ + Nonaprenyl-4-hydroxybenzoate  (cytosol)

11. 3-demethylubiquinone-9 3-o-methyltransferase, EC 2.1.1.64
   S-Adenosyl-L-methionine + 2-Octaprenyl-3-methyl-5-hydroxy-6-methoxy-1,4-benzoquinone <-> S-Adenosyl-homocysteine + H+ + Ubiquinone-8  (cytosol)

12. 2-octaprenyl-6-hydroxyphenol methylase, EC 2.1.1.222
   S-Adenosyl-L-methionine + 2-Octaprenyl-6-hydroxyphenol <-> S-Adenosyl-homocysteine + H+ + 2-Octaprenyl-6-methoxyphenol  (cytosol)

13. L-Tyrosine:2-oxoglutarate aminotransferase, EC 2.6.1.1, 2.6.1.5, 2.6.1.57
   2-Oxoglutarate + L-Tyrosine <-> L-Glutamate + p-hydroxyphenylpyruvate  (cytosol)